bin24.mdl (vicru93/Community-scale-metabolic-modelling-in-AD): genome-scale metabolic model of an organism or community that the file does not name
File bin24.mdl.xml in the GitHub repository vicru93/Community-scale-metabolic-modelling-in-AD.

The model has 853 reactions, 870 metabolites and 908 genes. Metabolites by compartment: cytosol 762, extracellular space 108.
The model file names no subsystems; reactions are grouped by the subsystem or pathway that their identifiers have in BiGG, VMH, KEGG or MetaCyc, so a group may be only a fragment of its pathway.

Subsystems (reactions, genes):
- Exchange and demand reactions: 110, 0
- Glycerophospholipid metabolism: 71, 11
- Reactions with no subsystem: 60, 170
- Transport: 58, 124
- Purine metabolism: 50, 60
- Pyrimidine metabolism: 44, 47
- Fatty acid biosynthesis: 31, 20
- Porphyrin and chlorophyll metabolism: 24, 20
- Transport, Inner Membrane: 22, 71
- Glycine, serine and threonine metabolism: 20, 49
- Arginine and proline metabolism: 16, 21
- Lipopolysaccharide biosynthesis: 14, 9
- Valine, leucine and isoleucine biosynthesis: 13, 22
- Histidine metabolism: 12, 9
- Inorganic Ion Transport and Metabolism: 12, 35
- Alanine, aspartate and glutamate metabolism: 12, 35
- Cysteine and methionine metabolism: 12, 18
- Lysine biosynthesis: 12, 14
- Terpenoid backbone biosynthesis: 11, 8
- Nicotinate and nicotinamide metabolism: 9, 23
- Pentose phosphate pathway: 9, 34
- Ubiquinone and other terpenoid-quinone biosynthesis: 9, 9
- Glycolysis / Gluconeogenesis: 8, 29
- Transport, extracellular: 8, 17
- Phenylalanine, tyrosine and tryptophan biosynthesis: 8, 12
- Folate biosynthesis: 7, 12
- Amino sugar and nucleotide sugar metabolism: 7, 13
- Cofactor and Prosthetic Group Biosynthesis: 7, 0
- Alternate Carbon Metabolism: 6, 13
- Fructose and mannose metabolism: 6, 8
- Valine, leucine and isoleucine degradation: 6, 11
- Citrate cycle (TCA cycle): 6, 21
- Peptidoglycan biosynthesis: 5, 8
- Pantothenate and CoA biosynthesis: 5, 15
- Starch and sucrose metabolism: 5, 8
- Galactose metabolism: 5, 18
- One carbon pool by folate: 5, 6
- biotin biosynthesis I: 5, 6
- Riboflavin metabolism: 4, 1
- Nitrogen metabolism: 4, 6
- Propanoate metabolism: 4, 4
- Murein Recycling: 4, 2
- Pentose and glucuronate interconversions: 3, 5
- Glyoxylate and dicarboxylate metabolism: 3, 6
- Cell Envelope Biosynthesis: 3, 2
- Methane metabolism: 3, 4
- Pyruvate metabolism: 3, 6
- D-Glutamine and D-glutamate metabolism: 3, 4
- molybdenum cofactor biosynthesis: 3, 6
- superpathway of chorismate metabolism: 3, 0
- Amino Acid Metabolism: 2, 2
- Cysteine Metabolism: 2, 4
- Oxidative Phosphorylation: 2, 2
- Taurine and hypotaurine metabolism: 2, 4
- Phenylalanine metabolism: 2, 11
- Carbon fixation in photosynthetic organisms: 2, 18
- Lipoic acid metabolism: 2, 2
- Tyrosine metabolism: 2, 1
- Lysine degradation: 2, 2
- Respiration: 2, 4
- Fatty acid activation: 2, 4
- Glutathione metabolism: 2, 4
- Citric Acid Cycle: 2, 2
- D-Alanine metabolism: 2, 4
- Thiamine metabolism: 2, 4
- Vitamin B6 metabolism: 2, 8
- Sulfur metabolism: 2, 2
- Glycerolipid metabolism: 2, 4
- long-chain fatty acid activation: 2, 4
- Transport, Outer Membrane Porin: 2, 6
- Transport, Mitochondrial: 2, 0
- (aminomethyl)phosphonate degradation: 1, 2
- 2-deoxy-D-glucose 6-phosphate degradation: 1, 1
- Purine and Pyrimidine Biosynthesis: 1, 4
- poly(ribitol phosphate) wall teichoic acid biosynthesis I (B. subtilis): 1, 2
- Cyanoamino acid metabolism: 1, 2
- Steroid hormone biosynthesis: 1, 2
- L-lysine biosynthesis I: 1, 4
- Teichoic acid biosynthesis: 1, 2
- Streptomycin biosynthesis: 1, 4
- Lipid A-core biosynthesis (E. coli K-12): 1, 2
- Butanoate metabolism: 1, 4
- aerobic respiration I (cytochrome c): 1, 2
- vancomycin resistance I: 1, 2
- acetoin degradation: 1, 4
- ophiobolin F biosynthesis: 1, 2
- Quinone Biosynthesis: 1, 2
- Selenocompound metabolism: 1, 1
- TCA cycle: 1, 2
- Nucleotide Metabolism: 1, 2
- Aminobenzoate degradation: 1, 2
- superpathway of histidine, purine, and pyrimidine biosynthesis: 1, 4
- pentose phosphate pathway (oxidative branch) I: 1, 2
- Xylene degradation: 1, 2
- thiazole biosynthesis II (aerobic bacteria): 1, 2
- pyruvate fermentation to acetate and lactate I: 1, 8
- S-methyl-5'-thioadenosine degradation III: 1, 2
- superpathway of branched chain amino acid biosynthesis: 1, 2
- ARG transport: 1, 2
- 4-hydroxyphenylacetate degradation: 1, 2
- glycogen degradation I: 1, 2
- thiazole component of thiamine diphosphate biosynthesis I: 1, 4
- Tryptophan metabolism: 1, 0
- Nucleotide Salvage Pathway: 1, 0
- Transport, Endoplasmic Reticular: 1, 0
- aminopropanol phosphate biosynthesis II: 1, 0
- Transport, Golgi Apparatus: 1, 0
- L-lysine degradation VII: 1, 0
- superpathway of (Kdo)2-lipid A biosynthesis: 1, 0
- Fatty acid synthesis: 1, 0
- rubber biosynthesis: 1, 0
- Channel-type facilitator: 1, 0

Biomass reaction GramNegativeBiomass: 0.0121667 DNA + 0.544167 Protein + 0.191167 mRNA + 0.00160004 CoA + 0.00160004 ACP + 0.00160004 NAD + 0.00160004 NADP + 0.00160004 K+ + 0.00160004 Mg + 0.00160004 fe3 + 0.00160004 Ca2+ + 0.00160004 Cl- + 0.00160004 Co2+ + 0.00160004 Cu2+ + 0.00160004 FAD + 0.00160004 Fe2+ + 0.00160004 Mn2+ + 0.00160004 Sulfate + 0.00160004 Zn2+ + 0.00160004 Pyridoxal phosphate + 0.00160004 Riboflavin + 0.00160004 S-Adenosyl-L-methionine + 0.00160004 10-Formyltetrahydrofolate + 0.00160004 Tetrahydrofolate + 0.00160004 5-Methyltetrahydrofolate + 0.00160004 GSH + 0.00160004 Heme + 0.00160004 Siroheme + 0.00160004 Spermidine + 0.00160004 Putrescine + 0.00160004 TPP + 0.00160004 Ubiquinone-8 + 0.00160004 2-Demethylmenaquinone 8 + 0.00160004 Menaquinone 8 + 0.00160004 Calomide + 0.0248035 Stearoylcardiolipin (B. subtilis) + 0.0248035 Phosphatidylglycerol dioctadecanoyl + 0.0248035 phosphatidylethanolamine dioctadecanoyl + 0.0320793 Lauroyl-KDO2-lipid IV(A) + 0.0320793 Bactoprenyl diphosphate + 0.0320793 Peptidoglycan polymer (n subunits) + 40 ATP + 40 H2O => 0.00160004 apo-ACP + 39.9984 Phosphate + 0.00160004 Dimethylbenzimidazole + 0.00160004 Cobinamide + 0.0320793 Peptidoglycan polymer (n-1 subunits) + 40 ADP + 40 H+ + Biomass